Cardiolipin Biosynthesis CL(20:5(5Z,8Z,11Z,14Z,17Z)/18:0/22:6(4Z,7Z,10Z,13Z,16Z,19Z)/18:1(9Z)) (SMP0695273)

Organism: Rattus norvegicus
Category: Metabolite Pathway / Metabolic

Summary:
Cardiolipin (CL) is an important component of the inner mitochondrial membrane where it constitutes about 20% of the total lipid composition. It is essential for the optimal function of numerous enzymes that are involved in mitochondrial energy metabolism (Wikipedia). Cardiolipin biosynthesis occurs mainly in the mitochondria, but there also exists an alternative synthesis route for CDP-diacylglycerol that takes place in the endoplasmic reticulum. This second route may supplement this pathway. All membrane-localized enzymes are coloured dark green in the image. First, dihydroxyacetone phosphate (or glycerone phosphate) from glycolysis is used by the cytosolic enzyme glycerol-3-phosphate dehydrogenase [NAD(+)] to synthesize sn-glycerol 3-phosphate. Second, the mitochondrial outer membrane enzyme glycerol-3-phosphate acyltransferase esterifies an acyl-group to the sn-1 position of sn-glycerol 3-phosphate to form 1-acyl-sn-glycerol 3-phosphate (lysophosphatidic acid or LPA). Third, the enzyme 1-acyl-sn-glycerol-3-phosphate acyltransferase converts LPA into phosphatidic acid (PA or 1,2-diacyl-sn-glycerol 3-phosphate) by esterifying an acyl-group to the sn-2 position of the glycerol backbone. PA is then transferred to the inner mitochondrial membrane to continue cardiolipin synthesis. Fourth, magnesium-dependent phosphatidate cytidylyltransferase catalyzes the conversion of PA into CDP-diacylglycerol. Fifth, CDP-diacylglycerol--glycerol-3-phosphate 3-phosphatidyltransferase synthesizes phosphatidylglycerophosphate (PGP). Sixth, phosphatidylglycerophosphatase and protein-tyrosine phosphatase dephosphorylates PGP to form phosphatidylglycerol (PG). Last, cardiolipin synthase catalyzes the synthesis of cardiolipin by transferring a phosphatidyl group from a second CDP-diacylglycerol to PG. It requires a divalent metal cation cofactor.

References:
PMID 15057822, PMID 22673903, PMID 15489334, PMID 15632090